146 (SBRG/bigg_models): Transport Inner Membrane
Organism: an organism or community that the file does not name
7 reactions and 5 genes.

1. Tartrate facilitated transport periplasm (TARTRtpp)
   L-tartrate [periplasm] <=> L-tartrate [cytosol]

2. 4 hydroxyphenylacetate transport in via proton symport periplasm (4HOXPACt2pp)
   4-Hydroxyphenylacetate [periplasm] + H+ [periplasm] => H+ [cytosol] + 4-Hydroxyphenylacetate [cytosol]
   Genes: ECSE_4623

3. Aminoimidazole riboside facilitated transport periplasm (AIRStpp)
   Aminoimidazole-riboside [periplasm] <=> Aminoimidazole-riboside [cytosol]

4. L cystine uptake via ABC system periplasm (CYSIabcpp), EC 3.6.3.21
   ATP [cytosol] + L-Cystine [periplasm] + H2O [cytosol] => ADP [cytosol] + Phosphate [cytosol] + H+ [cytosol] + L-Cystine [cytosol]

5. Oxaloacetate transport via proton symport 2 H  periplasm (OAAt2_2pp)
   2 H+ [periplasm] + Oxaloacetate [periplasm] => Oxaloacetate [cytosol] + 2 H+ [cytosol]
   Genes: ECSE_3797

6. Cellobiose transport via PEPPyr  periplasm (CLBptspp)
   Cellobiose [periplasm] + Phosphoenolpyruvate [cytosol] => Pyruvate [cytosol] + Cellobiose 6 phosphate [cytosol]
   Genes: ECSE_1625 and ECSE_1626 and ECSE_1627

7. Salicin transport via PEPPyr  periplasm (SALCptspp)
   Salicin [periplasm] + Phosphoenolpyruvate [cytosol] => Pyruvate [cytosol] + Salicin 6 phosphate [cytosol]
   Genes: ECSE_1625 and ECSE_1626 and ECSE_1627